Secondary transporters in an organism or community that the file does not name
Subsystem of SRR9219873.asm1 (Gibbons-Lab/2021_microbiome_course_data), a genome-scale metabolic model of an organism or community that the file does not name. It holds 7 reactions and 10 genes.
The model file names no subsystems; reactions are grouped by the subsystem or pathway that their identifiers have in BiGG, VMH, KEGG or MetaCyc, so a group may be only a fragment of its pathway.

- Calcium [cytosol] + Sodium [extracellular space] <=> Calcium [extracellular space] + Sodium [cytosol]. CAt6, encoded by k141_109_72.
- 2-Dehydro-3-deoxy-D-gluconate [extracellular space] + H+ [extracellular space] => 2-Dehydro-3-deoxy-D-gluconate [cytosol] + H+ [cytosol]. 2-dehydro-3-deoxy-D-gluconate transport via proton symport, reversible, encoded by k141_73_40.
- H+ [extracellular space] + Sodium [extracellular space] => H+ [cytosol] + Sodium [cytosol]. NAt6, encoded by k141_109_16 or k141_37_21.
- H+ [extracellular space] + D-Sorbitol [extracellular space] => H+ [cytosol] + D-Sorbitol [cytosol]. D sorbitol transport in via proton symport, encoded by k141_43_19.
- Uracil [extracellular space] + Xanthine [extracellular space] => Uracil [cytosol] + Xanthine [cytosol]. XANt3, encoded by k141_94_42.
- L-Aspartate [extracellular space] + Sodium [extracellular space] => L-Aspartate [cytosol] + Sodium [cytosol]. Major Facilitator(MFS) TCDB:2.A.18.6.3, encoded by k141_129_72 or k141_41_241 or k141_43_23.
- Sodium [extracellular space] + Phosphate [extracellular space] => Sodium [cytosol] + Phosphate [cytosol]. Major Facilitator(MFS) TCDB:2.A.1.14.6, encoded by k141_129_9.

Genes: k141_109_72, k141_73_40, k141_109_16, k141_37_21, k141_43_19, k141_94_42, k141_129_72, k141_41_241, k141_43_23, k141_129_9